One subsystem of SGB_006 (petemeng/metagenomics-best-practices), a genome-scale metabolic model of an organism or community that the file does not name: 11 reactions and 12 genes.

reaction | equation | compartment | EC | gene rule | PMID
L-Leucine:2-oxoglutarate aminotransferase | 2-Oxoglutarate + L-Leucine ⇌ L-Glutamate + 4MOP | cytosol | 2.6.1.6, 2.6.1.42 | SGB_006__k141_12760_2 or SGB_006__k141_36432_2 or SGB_006__k141_54292_2 | -
L-Valine:2-oxoglutarate aminotransferase | 2-Oxoglutarate + L-Valine ⇌ L-Glutamate + 3-Methyl-2-oxobutanoate | cytosol | 2.6.1.6, 2.6.1.42 | SGB_006__k141_12760_2 or SGB_006__k141_36432_2 or SGB_006__k141_54292_2 | -
L-Isoleucine:2-oxoglutarate aminotransferase | 2-Oxoglutarate + L-Isoleucine ⇌ L-Glutamate + 3MOP | cytosol | 2.6.1.6, 2.6.1.42 | SGB_006__k141_12760_2 or SGB_006__k141_36432_2 or SGB_006__k141_54292_2 | -
(S)-3-methyl-2-oxopentanoate:NAD+ 2-oxidoreductase (CoA-methylbutanoylating) | NAD + CoA + 3MOP → CO2 + NADH + 2-Methylbutyryl-CoA | cytosol | 1.2.1.25 | SGB_006__k141_52449_2 or SGB_006__k141_8502_9 | -
3-methyl-2-oxobutanoate:NAD+ oxidoreductase (CoA-mehtylpropanoylating) | NAD + CoA + 3-Methyl-2-oxobutanoate → CO2 + NADH + Isobutyryl-CoA | cytosol | 1.2.1.25 | SGB_006__k141_52449_2 or SGB_006__k141_8502_9 | -
4-methyl-2-oxopentanoate:NAD+ oxidoreductase (CoA-mehtylpropanoylating) | NAD + CoA + 4MOP → CO2 + NADH + Isovaleryl-CoA | cytosol | 1.2.1.25 | SGB_006__k141_52449_2 or SGB_006__k141_8502_9 | -
3-Methylbutanoyl-CoA:(acceptor) 2,3-oxidoreductase | H+ + FAD + Isovaleryl-CoA → FADH2 + Dimethylacryloyl-CoA | cytosol | 1.3.8.7 | SGB_006__k141_20900_6 or SGB_006__k141_52346_1 | -
3-Methylcrotonoyl-CoA:carbon-dioxide ligase (ADP-forming) | ATP + H2CO3 + Dimethylacryloyl-CoA → Phosphate + H+ + ADP + 3-Methylglutaconyl-CoA | cytosol | 6.4.1.4 | SGB_006__k141_31163_2 or SGB_006__k141_31163_4 or SGB_006__k141_6766_1 | -
(S)-3-Hydroxy-3-methylglutaryl-CoA hydro-lyase (trans-3-methylglutaconyl-CoA-forming) | HMG-CoA ⇌ H2O + 3-Methylglutaconyl-CoA | cytosol | 4.2.1.18 | SGB_006__k141_31163_3 | -
(S)-3-hydroxy-3-methylglutaryl-CoA acetoacetate-lyase (acetyl-CoA-forming) | HMG-CoA → Acetyl-CoA + Acetoacetate | cytosol | 4.1.3.4 | SGB_006__k141_31163_5 | -
3-hydroxy-3-(4-methylpent-3-en-1-yl)glutaryl-CoA acetate-lyase (7-methyl-3-oxooct-6-enoyl-CoA-forming) | 3-Hydroxy-3-(4-methylpent-3-en-1-yl)glutaryl-CoA ⇌ Acetate + 7-Methyl-3-oxo-6-octenoyl-CoA | cytosol | 4.1.3.4 | SGB_006__k141_31163_5 | -

Subsystem: L-leucine degradation I